Vitamin B2 metabolism in Listeria monocytogenes
Subsystem of Listeria_monocytogenes_FSL_R2_561 (opencobra/cobratoolbox), a genome-scale metabolic model of Listeria monocytogenes. It holds 7 reactions and 11 genes.

1. ferroxidase (FERO), EC 1.16.3.1
   4 H+ + O2 + 4 Fe2+ => 2 H2O + 4 Fe3+  (cytosol)
   Genes: 393126.8.peg.970

2. GTP diphosphokinase (GTPDPK), EC 2.7.6.5
   ATP + GTP => H+ + AMP + Guanosine 3-diphosphate 5-triphosphate  (cytosol)
   Genes: 393126.8.peg.1603 or (393126.8.peg.994 or 393126.8.peg.824 or 393126.8.peg.834)

3. 5-nucleotidase (dTMP) (NTD5_a), EC 3.1.3.35, 3.1.3.5, 3.1.3.89
   H2O + NMN => phosphate + N-Ribosylnicotinamide  (cytosol)
   Genes: 393126.8.peg.131

4. riboflavin kinase (RBFK), EC 2.7.1.26
   ATP + Riboflavin => H+ + ADP + FMN  (cytosol)
   Genes: (393126.8.peg.1407 or 393126.8.peg.749) and (393126.8.peg.1407 or 393126.8.peg.749)

5. FMN adenylyltransferase (FMNAT), EC 2.7.7.2
   H+ + ATP + FMN => Diphosphate + FAD  (cytosol)
   Genes: (393126.8.peg.1407 or 393126.8.peg.749) and (393126.8.peg.1407 or 393126.8.peg.749)

6. FMN reductase (FMNRx), EC 1.5.1.-, 1.5.1.36, 1.5.1.39
   H+ + NADH + FMN => NAD+ + Reduced FMN  (cytosol)
   Genes: 393126.8.peg.2434

7. FMN reductase (FMNRx2), EC 1.5.1.-, 1.5.1.38, 1.5.1.39
   H+ + NADPH + FMN => NADP+ + Reduced FMN  (cytosol)
   Genes: 393126.8.peg.2434 or (393126.8.peg.963 or 393126.8.peg.2200)

Genes: 393126.8.peg.970, 393126.8.peg.1407, 393126.8.peg.749, 393126.8.peg.2434, 393126.8.peg.963, 393126.8.peg.2200, 393126.8.peg.1603, 393126.8.peg.994, 393126.8.peg.824, 393126.8.peg.834, 393126.8.peg.131